Microbial metabolism in diverse environments - Cryptococcus decagattii (part 1 of 2)
KEGG pathway cdec01120
Organism: Cryptococcus decagattii (Eukaryotes > Fungi > Basidiomycetes > Tremellomycetes)
Projected from a reference pathway through KEGG orthologs, so not all of it need apply to this organism.
Class: Pathway map

Pentose phosphate pathway (Pentose phosphate cycle) (module M00004, complete in this genome):
1) beta-D-Glucose 6-phosphate <=> D-Glucono-1,5-lactone 6-phosphate. beta-D-Glucose 6-phosphate + NADP+ <=> D-Glucono-1,5-lactone 6-phosphate + NADPH + H+ (R02736, EC 1.1.1.363, 1.1.1.49). Catalysed by glucose-6-phosphate 1-dehydrogenase: IAS62_002899 (89989672). Alternatively: beta-D-Glucose 6-phosphate + NAD+ <=> D-Glucono-1,5-lactone 6-phosphate + NADH + H+ (R10907, EC 1.1.1.363). Catalysed by glucose-6-phosphate 1-dehydrogenase: IAS62_002899.
2) D-Glucono-1,5-lactone 6-phosphate <=> 6-Phospho-D-gluconate. D-Glucono-1,5-lactone 6-phosphate + H2O <=> 6-Phospho-D-gluconate (R02035, EC 3.1.1.31). Catalysed by 6-phosphogluconolactonase: IAS62_000319 (89987095), IAS62_004329 (89991101).
3) 6-Phospho-D-gluconate <=> D-Ribulose 5-phosphate. 6-Phospho-D-gluconate + NADP+ <=> D-Ribulose 5-phosphate + CO2 + NADPH + H+ (R01528, EC 1.1.1.44). Catalysed by 6-phosphogluconate dehydrogenase: IAS62_004835 (89991606). Alternatively: 6-Phospho-D-gluconate + NAD+ <=> D-Ribulose 5-phosphate + CO2 + NADH + H+ (R10221, EC 1.1.1.343). Catalysed by 6-phosphogluconate dehydrogenase: IAS62_004835.
4) D-Ribulose 5-phosphate <=> D-Xylulose 5-phosphate (R01529, EC 5.1.3.1). Catalysed by ribulose-phosphate 3-epimerase: IAS62_001749 (89988523).
5) From the product of step 3: D-Ribulose 5-phosphate <=> D-Ribose 5-phosphate. D-Ribose 5-phosphate <=> D-Ribulose 5-phosphate (R01056, EC 5.3.1.6). Catalysed by ribose 5-phosphate isomerase A: IAS62_005215 (89991985); ribose 5-phosphate isomerase B: IAS62_001599 (89988374).
6) D-Ribose 5-phosphate + D-Xylulose 5-phosphate <=> Sedoheptulose 7-phosphate + D-Glyceraldehyde 3-phosphate. Sedoheptulose 7-phosphate + D-Glyceraldehyde 3-phosphate <=> D-Ribose 5-phosphate + D-Xylulose 5-phosphate (R01641, EC 2.2.1.1). Catalysed by transketolase: IAS62_000567 (89987343).
7) Sedoheptulose 7-phosphate + D-Glyceraldehyde 3-phosphate <=> D-Erythrose 4-phosphate + D-Fructose 6-phosphate (R08575, EC 2.2.1.2). Catalysed by transaldolase: IAS62_002267 (89989041), IAS62_005046 (89991817).
8) D-Erythrose 4-phosphate + D-Xylulose 5-phosphate <=> D-Fructose 6-phosphate + D-Glyceraldehyde 3-phosphate. D-Fructose 6-phosphate + D-Glyceraldehyde 3-phosphate <=> D-Erythrose 4-phosphate + D-Xylulose 5-phosphate (R01067, EC 2.2.1.1). Catalysed by transketolase: IAS62_000567.
9) D-Fructose 6-phosphate <=> alpha-D-Glucose 6-phosphate. alpha-D-Glucose 6-phosphate <=> D-Fructose 6-phosphate (R13199, EC 5.3.1.9). Catalysed by glucose-6-phosphate isomerase: IAS62_002165 (89988939).
10) alpha-D-Glucose 6-phosphate <=> beta-D-Glucose 6-phosphate (R02739, EC 5.1.3.15, 5.3.1.9). Catalysed by glucose-6-phosphate 1-epimerase: IAS62_004837 (89991608); glucose-6-phosphate isomerase: IAS62_002165.

Formaldehyde assimilation, xylulose monophosphate pathway (module M00344, complete in this genome):
1) Formaldehyde <=> Glycerone. D-Xylulose 5-phosphate + Formaldehyde <=> D-Glyceraldehyde 3-phosphate + Glycerone (R01440, EC 2.2.1.3). Catalysed by dihydroxyacetone synthase: IAS62_005740 (89992510), IAS62_005826 (89992595).
2) Glycerone <=> Glycerone phosphate. ATP + Glycerone <=> ADP + Glycerone phosphate (R01011, EC 2.7.1.29). Catalysed by triose/dihydroxyacetone kinase / FAD-AMP lyase (cyclizing): IAS62_001115 (89987890), IAS62_001600 (89988375).
3) Glycerone phosphate <=> D-Fructose 1,6-bisphosphate. D-Fructose 1,6-bisphosphate <=> Glycerone phosphate + D-Glyceraldehyde 3-phosphate (R01068, EC 4.1.2.13). Catalysed by fructose-bisphosphate aldolase, class II: IAS62_001361 (89988136), IAS62_003082 (89989855).
4) D-Fructose 1,6-bisphosphate <=> D-Fructose 6-phosphate. D-Fructose 1,6-bisphosphate + H2O <=> D-Fructose 6-phosphate + Orthophosphate (R00762, EC 3.1.3.11). Catalysed by fructose-1,6-bisphosphatase I: IAS62_003671 (89990443).

Assimilatory sulfate reduction, sulfate => H2S (module M00176, complete in this genome):
1) Sulfate <=> Adenylyl sulfate. ATP + Sulfate <=> Diphosphate + Adenylyl sulfate (R00529, EC 2.7.7.4). Catalysed by sulfate adenylyltransferase: IAS62_002453 (89989226).
2) Adenylyl sulfate <=> 3'-Phosphoadenylyl sulfate. ATP + Adenylyl sulfate <=> ADP + 3'-Phosphoadenylyl sulfate (R00509, EC 2.7.1.25). Catalysed by adenylylsulfate kinase: IAS62_004395 (89991167).
3) 3'-Phosphoadenylyl sulfate <=> Sulfite. Thioredoxin + 3'-Phosphoadenylyl sulfate <=> Thioredoxin disulfide + Sulfite + Adenosine 3',5'-bisphosphate (R02021, EC 1.8.4.8). Catalysed by phosphoadenosine phosphosulfate reductase: IAS62_002148 (89988922).
4) Sulfite <=> Hydrogen sulfide. Hydrogen sulfide + 3 NADP+ + 3 H2O <=> Sulfite + 3 NADPH + 3 H+ (R00858, EC 1.8.1.2). Catalysed by sulfite reductase (NADPH) flavoprotein alpha-component: IAS62_002978 (89989751); sulfite reductase (NADPH) hemoprotein beta-component: IAS62_000699 (89987475).

Reductive pentose phosphate cycle (Calvin cycle) (module M00165, partly present):
1) CO2 + D-Ribulose 1,5-bisphosphate <=> 3-Phospho-D-glycerate. Reaction R00024. No gene is listed for this step.
2) 3-Phospho-D-glycerate <=> 3-Phospho-D-glyceroyl phosphate. ATP + 3-Phospho-D-glycerate <=> ADP + 3-Phospho-D-glyceroyl phosphate (R01512, EC 2.7.2.3). Catalysed by phosphoglycerate kinase: IAS62_002795 (89989568).
3) 3-Phospho-D-glyceroyl phosphate <=> D-Glyceraldehyde 3-phosphate. D-Glyceraldehyde 3-phosphate + Orthophosphate + NAD+ <=> 3-Phospho-D-glyceroyl phosphate + NADH + H+ (R01061, EC 1.2.1.12). Catalysed by glyceraldehyde 3-phosphate dehydrogenase (phosphorylating): IAS62_004038 (89990810), IAS62_006167 (89992936).
4) D-Glyceraldehyde 3-phosphate <=> Glycerone phosphate (R01015, EC 5.3.1.1). Catalysed by triosephosphate isomerase (TIM): IAS62_004230 (89991002).
5) D-Glyceraldehyde 3-phosphate + Glycerone phosphate <=> D-Fructose 1,6-bisphosphate. Reaction R01068 (IAS62_001361, IAS62_003082), as in step 3 of module M00344.
6) D-Fructose 1,6-bisphosphate <=> D-Fructose 6-phosphate. Reaction R00762 (IAS62_003671), as in step 4 of module M00344.
7) D-Fructose 6-phosphate + D-Glyceraldehyde 3-phosphate <=> D-Erythrose 4-phosphate + D-Xylulose 5-phosphate. Reaction R01067 (IAS62_000567), as in step 8 of module M00004.
8) D-Erythrose 4-phosphate + Glycerone phosphate <=> Sedoheptulose 1,7-bisphosphate. Sedoheptulose 1,7-bisphosphate <=> Glycerone phosphate + D-Erythrose 4-phosphate (R01829, EC 4.1.2.13). Catalysed by fructose-bisphosphate aldolase, class II: IAS62_001361, IAS62_003082.
9) From the product of step 7: D-Erythrose 4-phosphate + D-Fructose 6-phosphate <=> Sedoheptulose 7-phosphate + D-Glyceraldehyde 3-phosphate. Reaction R08575 (IAS62_002267, IAS62_005046), as in step 7 of module M00004.
10) From the product of step 8: Sedoheptulose 1,7-bisphosphate <=> Sedoheptulose 7-phosphate. Reaction R01845. No gene is listed for this step.
11) Sedoheptulose 7-phosphate + D-Glyceraldehyde 3-phosphate <=> D-Ribose 5-phosphate + D-Xylulose 5-phosphate. Reaction R01641 (IAS62_000567), as in step 6 of module M00004.
12) D-Ribose 5-phosphate <=> D-Ribulose 5-phosphate. Reaction R01056 (IAS62_005215, IAS62_001599), as in step 5 of module M00004.
13) From the product of step 11: D-Xylulose 5-phosphate <=> D-Ribulose 5-phosphate. Reaction R01529 (IAS62_001749), as in step 4 of module M00004.
14) D-Ribulose 5-phosphate <=> D-Ribulose 1,5-bisphosphate. Reaction R01523. No gene is listed for this step.

C4-dicarboxylic acid cycle, phosphoenolpyruvate carboxykinase type (module M00170, partly present):
1) Phosphoenolpyruvate <=> Oxaloacetate. Reaction R00345. No gene is listed for this step.
2) Oxaloacetate <=> L-Aspartate. L-Aspartate + 2-Oxoglutarate <=> Oxaloacetate + L-Glutamate (R00355, EC 2.6.1.1). Catalysed by aspartate aminotransferase, mitochondrial: IAS62_005912 (89992681), IAS62_006275 (89993043).
3) L-Aspartate <=> Oxaloacetate. Reaction R00355 (IAS62_005912, IAS62_006275), as in step 2 of module M00170.
4) Oxaloacetate <=> Phosphoenolpyruvate. ATP + Oxaloacetate <=> ADP + Phosphoenolpyruvate + CO2 (R00341, EC 4.1.1.49). Catalysed by phosphoenolpyruvate carboxykinase (ATP): IAS62_002454 (89989227).

Further reactions:
  Acetyl-CoA <=> Malonyl-CoA. ATP + Acetyl-CoA + HCO3- <=> ADP + Orthophosphate + Malonyl-CoA (R00742, EC 6.4.1.2). Catalysed by acetyl-CoA carboxylase / biotin carboxylase 1: IAS62_003946 (89990718).
  3-Hydroxypropionyl-CoA <=> Propenoyl-CoA. 3-Hydroxypropionyl-CoA <=> Propenoyl-CoA + H2O (R03045, EC 4.2.1.17). Catalysed by enoyl-CoA hydratase: IAS62_006175 (89992944).
  Succinate <=> Fumarate. Quinone + Succinate <=> Hydroquinone + Fumarate (R02164, EC 1.3.5.1). Catalysed by succinate dehydrogenase (ubiquinone) flavoprotein subunit: IAS62_002425 (89989198); succinate dehydrogenase (ubiquinone) iron-sulfur subunit: IAS62_002916 (89989689); succinate dehydrogenase (ubiquinone) cytochrome b560 subunit: IAS62_003354 (89990127); succinate dehydrogenase (ubiquinone) membrane anchor subunit: IAS62_003130 (89989903).
  Fumarate <=> (S)-Malate. (S)-Malate <=> Fumarate + H2O (R01082, EC 4.2.1.2). Catalysed by fumarate hydratase, class II: IAS62_001380 (89988155).
  Crotonoyl-CoA <=> (S)-3-Hydroxybutanoyl-CoA. (S)-3-Hydroxybutanoyl-CoA <=> Crotonoyl-CoA + H2O (R03026, EC 4.2.1.17). Catalysed by enoyl-CoA hydratase: IAS62_006175.
  (S)-3-Hydroxybutanoyl-CoA <=> Acetoacetyl-CoA. (S)-3-Hydroxybutanoyl-CoA + NAD+ <=> Acetoacetyl-CoA + NADH + H+ (R01975, EC 1.1.1.35). Catalysed by 3-hydroxyacyl-CoA dehydrogenase: IAS62_002544 (89989317).
  Acetoacetyl-CoA <=> Acetyl-CoA. 2 Acetyl-CoA <=> CoA + Acetoacetyl-CoA (R00238, EC 2.3.1.9). Catalysed by acetyl-CoA C-acetyltransferase: IAS62_001001 (89987776).
  Pyruvate <=> Oxaloacetate. ATP + Pyruvate + HCO3- <=> ADP + Orthophosphate + Oxaloacetate (R00344, EC 6.4.1.1). Catalysed by pyruvate carboxylase: IAS62_003792 (89990564).
  Oxaloacetate <=> (S)-Malate. (S)-Malate + NAD+ <=> Oxaloacetate + NADH + H+ (R00342, EC 1.1.1.37). Catalysed by malate dehydrogenase: IAS62_002882 (89989655), IAS62_002917 (89989690).
  2-Oxoglutarate <=> Isocitrate. Isocitrate + NADP+ <=> 2-Oxoglutarate + CO2 + NADPH + H+ (R00267, EC 1.1.1.42). Catalysed by isocitrate dehydrogenase: IAS62_002169 (89988943).
  Isocitrate <=> cis-Aconitate. Isocitrate <=> cis-Aconitate + H2O (R01900, EC 4.2.1.3). Catalysed by aconitate hydratase: IAS62_000403 (89987179), IAS62_002726 (89989499).
  cis-Aconitate <=> Citrate. Citrate <=> cis-Aconitate + H2O (R01325, EC 4.2.1.3). Catalysed by aconitate hydratase: IAS62_000403, IAS62_002726.
  Citrate <=> Acetyl-CoA. ATP + Citrate + CoA <=> ADP + Orthophosphate + Acetyl-CoA + Oxaloacetate (R00352, EC 2.3.3.8). Catalysed by ATP citrate (pro-S)-lyase: IAS62_000079 (89986855).
  2-Oxoglutarate + Acetyl-CoA <=> (R)-2-Hydroxybutane-1,2,4-tricarboxylate. Acetyl-CoA + H2O + 2-Oxoglutarate <=> (R)-2-Hydroxybutane-1,2,4-tricarboxylate + CoA (R00271, EC 2.3.3.14). Catalysed by homocitrate synthase: IAS62_000542 (89987318).
  (R)-2-Hydroxybutane-1,2,4-tricarboxylate <=> (Z)-But-1-ene-1,2,4-tricarboxylate. (R)-2-Hydroxybutane-1,2,4-tricarboxylate <=> (Z)-But-1-ene-1,2,4-tricarboxylate + H2O (R03444, EC 4.2.1.-). Catalysed by homoaconitase: IAS62_005821 (89992590).
  (Z)-But-1-ene-1,2,4-tricarboxylate <=> Homoisocitrate. Homoisocitrate <=> (Z)-But-1-ene-1,2,4-tricarboxylate + H2O (R04371, EC 4.2.1.36). Catalysed by homoaconitate hydratase: IAS62_004787 (89991558).
  Homoisocitrate <=> 2-Oxoadipate. Homoisocitrate + NAD+ <=> 2-Oxoadipate + CO2 + NADH + H+ (R01934, EC 1.1.1.87). Catalysed by homoisocitrate dehydrogenase: IAS62_000268 (89987044).
  Oxaloacetate + Acetyl-CoA <=> Citrate. Citrate + CoA <=> Acetyl-CoA + H2O + Oxaloacetate (R00351, EC 2.3.3.1). Catalysed by citrate synthase: IAS62_003667 (89990439).
  Isocitrate <=> Oxalosuccinate. Isocitrate + NADP+ <=> Oxalosuccinate + NADPH + H+ (R01899, EC 1.1.1.42). Catalysed by isocitrate dehydrogenase: IAS62_002169.
  Oxalosuccinate <=> 2-Oxoglutarate. Oxalosuccinate <=> 2-Oxoglutarate + CO2 (R00268, EC 1.1.1.42). Catalysed by isocitrate dehydrogenase: IAS62_002169.
  2-Oxoglutarate <=> L-Glutamate. L-Glutamate + NADP+ + H2O <=> 2-Oxoglutarate + Ammonia + NADPH + H+ (R00248, EC 1.4.1.4). Catalysed by glutamate dehydrogenase (NADP+): IAS62_001459 (89988234).
  5-Oxopentanoate <=> Glutarate. 5-Oxopentanoate + NAD+ + H2O <=> Glutarate + NADH + H+ (R02401, EC 1.2.1.20). Catalysed by succinate-semialdehyde dehydrogenase / glutarate-semialdehyde dehydrogenase: IAS62_000506 (89987282), IAS62_006114 (89992883).
  Glutaryl-CoA <=> Crotonoyl-CoA. Glutaryl-CoA + Electron-transferring flavoprotein <=> Crotonoyl-CoA + Reduced electron-transferring flavoprotein + CO2 (R02488, EC 1.3.8.6). Catalysed by glutaryl-CoA dehydrogenase: IAS62_002873 (89989646).
  Glycine <=> L-Serine. 5,10-Methylenetetrahydrofolate + Glycine + H2O <=> Tetrahydrofolate + L-Serine (R00945, EC 2.1.2.1). Catalysed by glycine hydroxymethyltransferase: IAS62_000040 (89986816).
  L-Serine <=> Hydroxypyruvate. L-Serine + Glyoxylate <=> Hydroxypyruvate + Glycine (R00588, EC 2.6.1.45). Catalysed by alanine-glyoxylate transaminase / serine-glyoxylate transaminase / serine-pyruvate transaminase: IAS62_000696 (89987472).
  Hydroxypyruvate <=> D-Glycerate. D-Glycerate + NAD+ <=> Hydroxypyruvate + NADH + H+ (R01388, EC 1.1.1.81). Catalysed by glyoxylate/hydroxypyruvate reductase: IAS62_001261 (89988036).
  2-Phospho-D-glycerate <=> Phosphoenolpyruvate. 2-Phospho-D-glycerate <=> Phosphoenolpyruvate + H2O (R00658, EC 4.2.1.11). Catalysed by enolase 1/2/3: IAS62_000851 (89987627), IAS62_006489 (89993257).
  5-Carboxy-2-pentenoyl-CoA <=> (3S)-3-Hydroxyadipyl-CoA. 5-Carboxy-2-pentenoyl-CoA + H2O <=> (3S)-3-Hydroxyadipyl-CoA (R06942, EC 4.2.1.17). Catalysed by enoyl-CoA hydratase: IAS62_006175.
  (3S)-3-Hydroxyadipyl-CoA <=> 3-Oxoadipyl-CoA. (3S)-3-Hydroxyadipyl-CoA + NAD+ <=> 3-Oxoadipyl-CoA + NADH + H+ (R06941, EC 1.1.1.157, 1.1.1.35). Catalysed by 3-hydroxyacyl-CoA dehydrogenase: IAS62_002544; 3-hydroxybutyryl-CoA dehydrogenase: IAS62_003010 (89989783).
  Pyruvate <=> L-Alanine. L-Alanine + 2-Oxoglutarate <=> Pyruvate + L-Glutamate (R00258, EC 2.6.1.2). Catalysed by alanine transaminase: IAS62_002717 (89989490).
  Acetate <=> Acetyl phosphate. ATP + Acetate <=> ADP + Acetyl phosphate (R00315, EC 2.7.2.1). Catalysed by acetate kinase: IAS62_006330 (89993098).
  Acetate <=> Acetyl-CoA. ATP + Acetate + CoA <=> AMP + Diphosphate + Acetyl-CoA (R00235, EC 6.2.1.1). Catalysed by acetyl-CoA synthetase: IAS62_001634 (89988408).
  (2R)-3-Sulfolactate <=> 3-Sulfopyruvate. (2R)-3-Sulfolactate + NAD+ <=> 3-Sulfopyruvate + NADH + H+ (R07136, EC 1.1.1.37). Catalysed by malate dehydrogenase: IAS62_002882, IAS62_002917.
  D-Galactonate <=> 2-Dehydro-3-deoxy-D-galactonate. D-Galactonate <=> 2-Dehydro-3-deoxy-D-galactonate + H2O (R03033, EC 4.2.1.6). Catalysed by galactonate dehydratase: IAS62_002581 (89989354).
  L-Aspartate <=> 4-Phospho-L-aspartate. ATP + L-Aspartate <=> ADP + 4-Phospho-L-aspartate (R00480, EC 2.7.2.4). Catalysed by aspartate kinase: IAS62_002584 (89989357).
  4-Phospho-L-aspartate <=> L-Aspartate 4-semialdehyde. L-Aspartate 4-semialdehyde + Orthophosphate + NADP+ <=> 4-Phospho-L-aspartate + NADPH + H+ (R02291, EC 1.2.1.11). Catalysed by aspartate-semialdehyde dehydrogenase: IAS62_003454 (89990226).
  3-Oxopropanoate <=> Acetyl-CoA. 3-Oxopropanoate + CoA + NAD+ <=> Acetyl-CoA + CO2 + NADH + H+ (R00705, EC 1.2.1.18, 1.2.1.27). Catalysed by malonate-semialdehyde dehydrogenase (acetylating) / methylmalonate-semialdehyde dehydrogenase: IAS62_000466 (89987242), IAS62_006004 (89992773).
  3-Oxopropanoate <=> Acetyl-CoA. 3-Oxopropanoate + CoA + NADP+ <=> Acetyl-CoA + CO2 + NADPH + H+ (R00706, EC 1.2.1.18). Catalysed by malonate-semialdehyde dehydrogenase (acetylating) / methylmalonate-semialdehyde dehydrogenase: IAS62_000466, IAS62_006004.
  D-Fructose 6-phosphate <=> D-Fructose 1,6-bisphosphate. ATP + D-Fructose 6-phosphate <=> ADP + D-Fructose 1,6-bisphosphate (R00756, EC 2.7.1.11). Catalysed by 6-phosphofructokinase 1: IAS62_000113 (89986889).
  (S)-Malate <=> Pyruvate + CO2. (S)-Malate + NADP+ <=> Pyruvate + CO2 + NADPH + H+ (R00216, EC 1.1.1.40). Catalysed by malate dehydrogenase (oxaloacetate-decarboxylating)(NADP+): IAS62_006389 (89993157).
  D-Galacturonate <=> L-Galactonate. L-Galactonate + NADP+ <=> D-Galacturonate + NADPH + H+ (R07676, EC 1.1.1.-). Catalysed by D-galacturonate reductase: IAS62_001496 (89988271).
  Acetaldehyde <=> Acetate. Acetaldehyde + NAD+ + H2O <=> Acetate + NADH + H+ (R00710, EC 1.2.1.3). Catalysed by aldehyde dehydrogenase (NAD+): IAS62_000463 (89987239), IAS62_000657 (89987433), IAS62_004114 (89990886), IAS62_006263 (89993031); aldehyde dehydrogenase family 7 member A1: IAS62_001698 (89988472).
  Glycolate <=> Glyoxylate. Glycolate + NADP+ <=> Glyoxylate + NADPH + H+ (R00465, EC 1.1.1.79). Catalysed by glyoxylate/hydroxypyruvate reductase: IAS62_001261.
  Glycolate <=> Glyoxylate. Glycolate + Oxygen <=> Glyoxylate + Hydrogen peroxide (R00475, EC 1.1.3.15). Catalysed by (S)-2-hydroxy-acid oxidase: IAS62_000461 (89987237).
  Succinate <=> Succinyl-CoA. ITP + Succinate + CoA <=> IDP + Orthophosphate + Succinyl-CoA (R00727, EC 6.2.1.4). Catalysed by succinyl-CoA synthetase alpha subunit: IAS62_002777 (89989550); succinyl-CoA synthetase beta subunit: IAS62_001685 (89988459).
  (S)-Malate <=> Glyoxylate. (S)-Malate + CoA <=> Acetyl-CoA + H2O + Glyoxylate (R00472, EC 2.3.3.9). Catalysed by malate synthase: IAS62_005461 (89992231).
  Pyruvate <=> Phosphoenolpyruvate. ATP + Pyruvate <=> ADP + Phosphoenolpyruvate (R00200, EC 2.7.1.40). Catalysed by pyruvate kinase: IAS62_001229 (89988004).
  Pyruvate <=> Acetyl-CoA. Pyruvate + CoA + NAD+ <=> Acetyl-CoA + CO2 + NADH + H+ (R00209, EC 1.2.1.104). Catalysed by pyruvate dehydrogenase E1 component subunit alpha: IAS62_004169 (89990941); pyruvate dehydrogenase E1 component subunit beta: IAS62_000710 (89987486); dihydrolipoyl dehydrogenase: IAS62_005138 (89991908); pyruvate dehydrogenase E2 component (dihydrolipoyllysine-residue acetyltransferase): IAS62_000421 (89987197).
  Pyruvate + Succinate semialdehyde <=> 2,4-Dihydroxyhept-2-enedioate. Succinate semialdehyde + Pyruvate <=> 2,4-Dihydroxyhept-2-enedioate (R01647, EC 4.1.2.52). Catalysed by 4-hydroxy-2-oxoheptanedioate aldolase: IAS62_000462 (89987238), IAS62_001262 (89988037), IAS62_003693 (89990465), IAS62_004815 (89991586).
  Succinate semialdehyde <=> Succinate. Succinate semialdehyde + NAD+ + H2O <=> Succinate + NADH + H+ (R00713, EC 1.2.1.16). Catalysed by succinate-semialdehyde dehydrogenase / glutarate-semialdehyde dehydrogenase: IAS62_000506, IAS62_006114.
  Succinate semialdehyde <=> Succinate. Succinate semialdehyde + NADP+ + H2O <=> Succinate + NADPH + H+ (R00714, EC 1.2.1.16, 1.2.1.79). Catalysed by succinate-semialdehyde dehydrogenase / glutarate-semialdehyde dehydrogenase: IAS62_000506, IAS62_006114.
  (S)-3-Hydroxybutanoyl-CoA <=> Acetoacetyl-CoA. (S)-3-Hydroxybutanoyl-CoA + NADP+ <=> Acetoacetyl-CoA + NADPH + H+ (R01976, EC 1.1.1.157). Catalysed by 3-hydroxybutyryl-CoA dehydrogenase: IAS62_003010.
  L-Glutamate <=> L-Glutamine. 2 L-Glutamate + NAD+ <=> L-Glutamine + 2-Oxoglutarate + NADH + H+ (R00093, EC 1.4.1.14). Catalysed by glutamate synthase (NADH): IAS62_005369 (89992139).
  L-Glutamate <=> 2-Oxoglutarate. L-Glutamate + NAD+ + H2O <=> 2-Oxoglutarate + Ammonia + NADH + H+ (R00243, EC 1.4.1.2). Catalysed by glutamate dehydrogenase: IAS62_006500 (89993268).
  2-Oxoglutarate <=> Succinyl-CoA. 2-Oxoglutarate + CoA + NAD+ <=> Succinyl-CoA + CO2 + NADH + H+ (R08549, EC 1.2.1.105). Catalysed by 2-oxoglutarate dehydrogenase E1 component: IAS62_003228 (89990001); dihydrolipoyl dehydrogenase: IAS62_005138.
  L-Glutamate <=> 4-Aminobutanoate. L-Glutamate <=> 4-Aminobutanoate + CO2 (R00261, EC 4.1.1.15). Catalysed by glutamate decarboxylase: IAS62_006614 (89993382).
  4-Aminobutanoate <=> Succinate semialdehyde. 4-Aminobutanoate + 2-Oxoglutarate <=> Succinate semialdehyde + L-Glutamate (R01648, EC 2.6.1.19). Catalysed by 4-aminobutyrate aminotransferase: IAS62_001065 (89987840); 4-aminobutyrate aminotransferase / (S)-3-amino-2-methylpropionate transaminase: IAS62_000465 (89987241), IAS62_004543 (89991315).
  L-Glutamate <=> L-Glutamyl-tRNA(Glu). tRNA(Glu) + L-Glutamate + ATP <=> L-Glutamyl-tRNA(Glu) + Diphosphate + AMP (R05578, EC 6.1.1.17). Catalysed by glutamyl-tRNA synthetase: IAS62_003728 (89990500), IAS62_004833 (89991604).
  5-Aminolevulinate <=> Porphobilinogen. 2 5-Aminolevulinate <=> Porphobilinogen + 2 H2O (R00036, EC 4.2.1.24). Catalysed by porphobilinogen synthase: IAS62_003349 (89990122).
